Pathway: Fatty acid metabolism - Pseudomonas putida KT2440
KEGG pathway ppu01212
Organism: Pseudomonas putida KT2440 (Prokaryotes > Bacteria > other Gammaproteobacteria > Pseudomonas)
Genes are placed on KEGG's reference pathway by orthology. The organism may not use every step.
Class: Pathway map

## Fatty acid biosynthesis, elongation (module M00083, complete in this genome)
1. Acetyl-[acyl-carrier protein] + Malonyl-[acyl-carrier protein] => Acetoacetyl-[acp]. Acetyl-[acyl-carrier protein] + Malonyl-[acyl-carrier protein] <=> Acetoacetyl-[acp] + CO2 + Acyl-carrier protein (R04355, EC 2.3.1.179, 2.3.1.41). Catalysed by 3-oxoacyl-[acyl-carrier-protein] synthase I: fabB (PP_4175); 3-oxoacyl-[acyl-carrier-protein] synthase II: fabF (PP_1916), PP_3303.
2. Acetoacetyl-[acp] => (3R)-3-Hydroxybutanoyl-[acyl-carrier protein]. (3R)-3-Hydroxybutanoyl-[acyl-carrier protein] + NADP+ <=> Acetoacetyl-[acp] + NADPH + H+ (R04533, EC 1.1.1.100). Catalysed by 3-oxoacyl-[acyl-carrier protein] reductase: PP_0581, PP_1852, fabG (PP_1914), PP_2540, PP_2783.
3. (3R)-3-Hydroxybutanoyl-[acyl-carrier protein] => But-2-enoyl-[acyl-carrier protein]. (3R)-3-Hydroxybutanoyl-[acyl-carrier protein] <=> But-2-enoyl-[acyl-carrier protein] + H2O (R04428, EC 4.2.1.59). Catalysed by 3-hydroxyacyl-[acyl-carrier protein] dehydratase / trans-2-decenoyl-[acyl-carrier protein] isomerase: fabA (PP_4174); 3-hydroxyacyl-[acyl-carrier-protein] dehydratase: fabZ (PP_1602).
4. But-2-enoyl-[acyl-carrier protein] => Butyryl-[acp]. Butyryl-[acp] + NAD+ <=> But-2-enoyl-[acyl-carrier protein] + NADH + H+ (R04429, EC 1.3.1.9). Catalysed by enoyl-[acyl-carrier protein] reductase / trans-2-enoyl-CoA reductase (NAD+): PP_4635.
5. Butyryl-[acp] + Malonyl-[acyl-carrier protein] => 3-Oxohexanoyl-[acp]. Butyryl-[acp] + Malonyl-[acyl-carrier protein] <=> 3-Oxohexanoyl-[acp] + CO2 + Acyl-carrier protein (R04952, EC 2.3.1.179, 2.3.1.41). Catalysed by 3-oxoacyl-[acyl-carrier-protein] synthase I: fabB; 3-oxoacyl-[acyl-carrier-protein] synthase II: fabF, PP_3303.
6. 3-Oxohexanoyl-[acp] => (3R)-3-Hydroxyhexanoyl-[acyl-carrier protein]. (3R)-3-Hydroxyhexanoyl-[acyl-carrier protein] + NADP+ <=> 3-Oxohexanoyl-[acp] + NADPH + H+ (R04953, EC 1.1.1.100). Catalysed by 3-oxoacyl-[acyl-carrier protein] reductase: PP_0581, PP_1852, fabG, PP_2540, PP_2783.
7. (3R)-3-Hydroxyhexanoyl-[acyl-carrier protein] => trans-Hex-2-enoyl-[acp]. (3R)-3-Hydroxyhexanoyl-[acyl-carrier protein] <=> trans-Hex-2-enoyl-[acp] + H2O (R04954, EC 4.2.1.59). Catalysed by 3-hydroxyacyl-[acyl-carrier protein] dehydratase / trans-2-decenoyl-[acyl-carrier protein] isomerase: fabA; 3-hydroxyacyl-[acyl-carrier-protein] dehydratase: fabZ.
8. trans-Hex-2-enoyl-[acp] => Hexanoyl-[acp]. Hexanoyl-[acp] + NAD+ <=> trans-Hex-2-enoyl-[acp] + NADH + H+ (R04955, EC 1.3.1.9). Catalysed by enoyl-[acyl-carrier protein] reductase / trans-2-enoyl-CoA reductase (NAD+): PP_4635.
9. Hexanoyl-[acp] + Malonyl-[acyl-carrier protein] => 3-Oxooctanoyl-[acp]. Hexanoyl-[acp] + Malonyl-[acyl-carrier protein] <=> 3-Oxooctanoyl-[acp] + CO2 + Acyl-carrier protein (R04957, EC 2.3.1.179, 2.3.1.41). Catalysed by 3-oxoacyl-[acyl-carrier-protein] synthase I: fabB; 3-oxoacyl-[acyl-carrier-protein] synthase II: fabF, PP_3303.
10. 3-Oxooctanoyl-[acp] => (3R)-3-Hydroxyoctanoyl-[acyl-carrier protein]. (3R)-3-Hydroxyoctanoyl-[acyl-carrier protein] + NADP+ <=> 3-Oxooctanoyl-[acp] + NADPH + H+ (R04536, EC 1.1.1.100). Catalysed by 3-oxoacyl-[acyl-carrier protein] reductase: PP_0581, PP_1852, fabG, PP_2540, PP_2783.
11. (3R)-3-Hydroxyoctanoyl-[acyl-carrier protein] => trans-Oct-2-enoyl-[acp]. (3R)-3-Hydroxyoctanoyl-[acyl-carrier protein] <=> trans-Oct-2-enoyl-[acp] + H2O (R04537, EC 4.2.1.59). Catalysed by 3-hydroxyacyl-[acyl-carrier protein] dehydratase / trans-2-decenoyl-[acyl-carrier protein] isomerase: fabA; 3-hydroxyacyl-[acyl-carrier-protein] dehydratase: fabZ.
12. trans-Oct-2-enoyl-[acp] => Octanoyl-[acp]. Octanoyl-[acp] + NAD+ <=> trans-Oct-2-enoyl-[acp] + NADH + H+ (R04958, EC 1.3.1.9). Catalysed by enoyl-[acyl-carrier protein] reductase / trans-2-enoyl-CoA reductase (NAD+): PP_4635.
13. Octanoyl-[acp] + Malonyl-[acyl-carrier protein] => 3-Oxodecanoyl-[acp]. Octanoyl-[acp] + Malonyl-[acyl-carrier protein] <=> 3-Oxodecanoyl-[acp] + CO2 + Acyl-carrier protein (R04960, EC 2.3.1.179, 2.3.1.41). Catalysed by 3-oxoacyl-[acyl-carrier-protein] synthase I: fabB; 3-oxoacyl-[acyl-carrier-protein] synthase II: fabF, PP_3303.
14. 3-Oxodecanoyl-[acp] => (3R)-3-Hydroxydecanoyl-[acyl-carrier protein]. (3R)-3-Hydroxydecanoyl-[acyl-carrier protein] + NADP+ <=> 3-Oxodecanoyl-[acp] + NADPH (R04534, EC 1.1.1.100). Catalysed by 3-oxoacyl-[acyl-carrier protein] reductase: PP_0581, PP_1852, fabG, PP_2540, PP_2783.
15. (3R)-3-Hydroxydecanoyl-[acyl-carrier protein] => trans-Dec-2-enoyl-[acp]. (3R)-3-Hydroxydecanoyl-[acyl-carrier protein] <=> trans-Dec-2-enoyl-[acp] + H2O (R04535, EC 4.2.1.59). Catalysed by 3-hydroxyacyl-[acyl-carrier protein] dehydratase / trans-2-decenoyl-[acyl-carrier protein] isomerase: fabA; 3-hydroxyacyl-[acyl-carrier-protein] dehydratase: fabZ.
16. trans-Dec-2-enoyl-[acp] => Decanoyl-[acp]. Decanoyl-[acp] + NAD+ <=> trans-Dec-2-enoyl-[acp] + NADH + H+ (R04961, EC 1.3.1.9). Catalysed by enoyl-[acyl-carrier protein] reductase / trans-2-enoyl-CoA reductase (NAD+): PP_4635.
17. Decanoyl-[acp] + Malonyl-[acyl-carrier protein] => 3-Oxododecanoyl-[acp]. Decanoyl-[acp] + Malonyl-[acyl-carrier protein] <=> 3-Oxododecanoyl-[acp] + CO2 + Acyl-carrier protein (R04963, EC 2.3.1.179, 2.3.1.41). Catalysed by 3-oxoacyl-[acyl-carrier-protein] synthase I: fabB; 3-oxoacyl-[acyl-carrier-protein] synthase II: fabF, PP_3303.
18. 3-Oxododecanoyl-[acp] => (3R)-3-Hydroxydodecanoyl-[acyl-carrier protein]. (3R)-3-Hydroxydodecanoyl-[acyl-carrier protein] + NADP+ <=> 3-Oxododecanoyl-[acp] + NADPH + H+ (R04964, EC 1.1.1.100). Catalysed by 3-oxoacyl-[acyl-carrier protein] reductase: PP_0581, PP_1852, fabG, PP_2540, PP_2783.
19. (3R)-3-Hydroxydodecanoyl-[acyl-carrier protein] => trans-Dodec-2-enoyl-[acp]. (3R)-3-Hydroxydodecanoyl-[acyl-carrier protein] <=> trans-Dodec-2-enoyl-[acp] + H2O (R04965, EC 4.2.1.59). Catalysed by 3-hydroxyacyl-[acyl-carrier protein] dehydratase / trans-2-decenoyl-[acyl-carrier protein] isomerase: fabA; 3-hydroxyacyl-[acyl-carrier-protein] dehydratase: fabZ.
20. trans-Dodec-2-enoyl-[acp] => Dodecanoyl-[acyl-carrier protein]. Dodecanoyl-[acyl-carrier protein] + NAD+ <=> trans-Dodec-2-enoyl-[acp] + NADH + H+ (R04724, EC 1.3.1.9). Catalysed by enoyl-[acyl-carrier protein] reductase / trans-2-enoyl-CoA reductase (NAD+): PP_4635.
21. Dodecanoyl-[acyl-carrier protein] + Malonyl-[acyl-carrier protein] => 3-Oxotetradecanoyl-[acp]. Dodecanoyl-[acyl-carrier protein] + Malonyl-[acyl-carrier protein] <=> 3-Oxotetradecanoyl-[acp] + CO2 + Acyl-carrier protein (R04726, EC 2.3.1.179, 2.3.1.41). Catalysed by 3-oxoacyl-[acyl-carrier-protein] synthase I: fabB; 3-oxoacyl-[acyl-carrier-protein] synthase II: fabF, PP_3303.
22. 3-Oxotetradecanoyl-[acp] => (3R)-3-Hydroxytetradecanoyl-[acyl-carrier protein]. (3R)-3-Hydroxytetradecanoyl-[acyl-carrier protein] + NADP+ <=> 3-Oxotetradecanoyl-[acp] + NADPH + H+ (R04566, EC 1.1.1.100). Catalysed by 3-oxoacyl-[acyl-carrier protein] reductase: PP_0581, PP_1852, fabG, PP_2540, PP_2783.
23. (3R)-3-Hydroxytetradecanoyl-[acyl-carrier protein] => trans-Tetradec-2-enoyl-[acp]. (3R)-3-Hydroxytetradecanoyl-[acyl-carrier protein] <=> trans-Tetradec-2-enoyl-[acp] + H2O (R04568, EC 4.2.1.59). Catalysed by 3-hydroxyacyl-[acyl-carrier protein] dehydratase / trans-2-decenoyl-[acyl-carrier protein] isomerase: fabA; 3-hydroxyacyl-[acyl-carrier-protein] dehydratase: fabZ.
24. trans-Tetradec-2-enoyl-[acp] => Tetradecanoyl-[acp]. Tetradecanoyl-[acp] + NAD+ <=> trans-Tetradec-2-enoyl-[acp] + NADH + H+ (R04966, EC 1.3.1.9). Catalysed by enoyl-[acyl-carrier protein] reductase / trans-2-enoyl-CoA reductase (NAD+): PP_4635.
25. Tetradecanoyl-[acp] + Malonyl-[acyl-carrier protein] => 3-Oxohexadecanoyl-[acp]. Tetradecanoyl-[acp] + Malonyl-[acyl-carrier protein] <=> 3-Oxohexadecanoyl-[acp] + CO2 + Acyl-carrier protein (R04968, EC 2.3.1.179, 2.3.1.41). Catalysed by 3-oxoacyl-[acyl-carrier-protein] synthase I: fabB; 3-oxoacyl-[acyl-carrier-protein] synthase II: fabF, PP_3303.
26. 3-Oxohexadecanoyl-[acp] => (3R)-3-Hydroxypalmitoyl-[acyl-carrier protein]. (3R)-3-Hydroxypalmitoyl-[acyl-carrier protein] + NADP+ <=> 3-Oxohexadecanoyl-[acp] + NADPH + H+ (R04543, EC 1.1.1.100). Catalysed by 3-oxoacyl-[acyl-carrier protein] reductase: PP_0581, PP_1852, fabG, PP_2540, PP_2783.
27. (3R)-3-Hydroxypalmitoyl-[acyl-carrier protein] => trans-Hexadec-2-enoyl-[acp]. (3R)-3-Hydroxypalmitoyl-[acyl-carrier protein] <=> trans-Hexadec-2-enoyl-[acp] + H2O (R04544, EC 4.2.1.59). Catalysed by 3-hydroxyacyl-[acyl-carrier protein] dehydratase / trans-2-decenoyl-[acyl-carrier protein] isomerase: fabA; 3-hydroxyacyl-[acyl-carrier-protein] dehydratase: fabZ.
28. trans-Hexadec-2-enoyl-[acp] => Hexadecanoyl-[acp]. Hexadecanoyl-[acp] + NAD+ <=> trans-Hexadec-2-enoyl-[acp] + NADH + H+ (R04969, EC 1.3.1.9). Catalysed by enoyl-[acyl-carrier protein] reductase / trans-2-enoyl-CoA reductase (NAD+): PP_4635.

## beta-Oxidation (module M00087, complete in this genome)
1. Palmitoyl-CoA => trans-Hexadec-2-enoyl-CoA. Palmitoyl-CoA + FAD <=> trans-Hexadec-2-enoyl-CoA + FADH2 (R01279, EC 1.3.8.7, 1.3.99.-). Catalysed by acyl-CoA dehydrogenase: PP_2437, PP_2793, PP_3725; acyl-CoA dehydrogenase: fadE (PP_1893).
2. trans-Hexadec-2-enoyl-CoA <=> (S)-3-Hydroxyhexadecanoyl-CoA. (S)-3-Hydroxyhexadecanoyl-CoA <=> trans-Hexadec-2-enoyl-CoA + H2O (R04738, EC 4.2.1.17). Catalysed by enoyl-CoA hydratase: PP_2217, paaF (PP_3284); 3-hydroxyacyl-CoA dehydrogenase / enoyl-CoA hydratase / 3-hydroxybutyryl-CoA epimerase / enoyl-CoA isomerase: fadB (PP_2136).
3. (S)-3-Hydroxyhexadecanoyl-CoA <=> 3-Oxopalmitoyl-CoA. (S)-3-Hydroxyhexadecanoyl-CoA + NAD+ <=> 3-Oxopalmitoyl-CoA + NADH + H+ (R04737, EC 1.1.1.35). Catalysed by 3-hydroxyacyl-CoA dehydrogenase / enoyl-CoA hydratase / 3-hydroxybutyryl-CoA epimerase / enoyl-CoA isomerase: fadB.
4. 3-Oxopalmitoyl-CoA <=> Tetradecanoyl-CoA + Acetyl-CoA. Tetradecanoyl-CoA + Acetyl-CoA <=> CoA + 3-Oxopalmitoyl-CoA (R03991, EC 2.3.1.16). Catalysed by acetyl-CoA acyltransferase: fadA (PP_2051), pcaF-II (PP_2137).
5. Tetradecanoyl-CoA => trans-Tetradec-2-enoyl-CoA. Tetradecanoyl-CoA + FAD <=> trans-Tetradec-2-enoyl-CoA + FADH2 (R03990, EC 1.3.8.7, 1.3.99.-). Catalysed by acyl-CoA dehydrogenase: PP_2437, PP_2793, PP_3725; acyl-CoA dehydrogenase: fadE.
6. trans-Tetradec-2-enoyl-CoA <=> (S)-3-Hydroxytetradecanoyl-CoA. (S)-3-Hydroxytetradecanoyl-CoA <=> trans-Tetradec-2-enoyl-CoA + H2O (R04740, EC 4.2.1.17). Catalysed by enoyl-CoA hydratase: PP_2217, paaF; 3-hydroxyacyl-CoA dehydrogenase / enoyl-CoA hydratase / 3-hydroxybutyryl-CoA epimerase / enoyl-CoA isomerase: fadB.
7. (S)-3-Hydroxytetradecanoyl-CoA <=> 3-Oxotetradecanoyl-CoA. (S)-3-Hydroxytetradecanoyl-CoA + NAD+ <=> 3-Oxotetradecanoyl-CoA + NADH (R04739, EC 1.1.1.35). Catalysed by 3-hydroxyacyl-CoA dehydrogenase / enoyl-CoA hydratase / 3-hydroxybutyryl-CoA epimerase / enoyl-CoA isomerase: fadB.
8. 3-Oxotetradecanoyl-CoA <=> Lauroyl-CoA + Acetyl-CoA. Lauroyl-CoA + Acetyl-CoA <=> CoA + 3-Oxotetradecanoyl-CoA (R03858, EC 2.3.1.16). Catalysed by acetyl-CoA acyltransferase: fadA, pcaF-II.
9. Lauroyl-CoA => 2-trans-Dodecenoyl-CoA. Lauroyl-CoA + FAD <=> 2-trans-Dodecenoyl-CoA + FADH2 (R03857, EC 1.3.8.7, 1.3.99.-). Catalysed by acyl-CoA dehydrogenase: PP_2437, PP_2793, PP_3725; acyl-CoA dehydrogenase: fadE.
10. 2-trans-Dodecenoyl-CoA <=> (S)-3-Hydroxydodecanoyl-CoA. (S)-3-Hydroxydodecanoyl-CoA <=> 2-trans-Dodecenoyl-CoA + H2O (R04170, EC 4.2.1.17). Catalysed by enoyl-CoA hydratase: PP_2217, paaF; 3-hydroxyacyl-CoA dehydrogenase / enoyl-CoA hydratase / 3-hydroxybutyryl-CoA epimerase / enoyl-CoA isomerase: fadB.
11. (S)-3-Hydroxydodecanoyl-CoA <=> 3-Oxododecanoyl-CoA. (S)-3-Hydroxydodecanoyl-CoA + NAD+ <=> 3-Oxododecanoyl-CoA + NADH + H+ (R04741, EC 1.1.1.35). Catalysed by 3-hydroxyacyl-CoA dehydrogenase / enoyl-CoA hydratase / 3-hydroxybutyryl-CoA epimerase / enoyl-CoA isomerase: fadB.
12. 3-Oxododecanoyl-CoA <=> Decanoyl-CoA + Acetyl-CoA. Decanoyl-CoA + Acetyl-CoA <=> CoA + 3-Oxododecanoyl-CoA (R04742, EC 2.3.1.16). Catalysed by acetyl-CoA acyltransferase: fadA, pcaF-II.
13. Decanoyl-CoA => trans-Dec-2-enoyl-CoA. Decanoyl-CoA + FAD <=> trans-Dec-2-enoyl-CoA + FADH2 (R04754, EC 1.3.8.7, 1.3.99.-). Catalysed by acyl-CoA dehydrogenase: PP_2437, PP_2793, PP_3725; acyl-CoA dehydrogenase: fadE.
14. trans-Dec-2-enoyl-CoA <=> (S)-Hydroxydecanoyl-CoA. (S)-Hydroxydecanoyl-CoA <=> trans-Dec-2-enoyl-CoA + H2O (R04744, EC 4.2.1.17). Catalysed by enoyl-CoA hydratase: PP_2217, paaF; 3-hydroxyacyl-CoA dehydrogenase / enoyl-CoA hydratase / 3-hydroxybutyryl-CoA epimerase / enoyl-CoA isomerase: fadB.
15. (S)-Hydroxydecanoyl-CoA <=> 3-Oxodecanoyl-CoA. Reaction R04743. No gene is listed for this step.
16. 3-Oxodecanoyl-CoA <=> Octanoyl-CoA + Acetyl-CoA. Octanoyl-CoA + Acetyl-CoA <=> CoA + 3-Oxodecanoyl-CoA (R03778, EC 2.3.1.16). Catalysed by acetyl-CoA acyltransferase: fadA, pcaF-II.
17. Octanoyl-CoA => trans-Oct-2-enoyl-CoA. Octanoyl-CoA + FAD <=> trans-Oct-2-enoyl-CoA + FADH2 (R03777, EC 1.3.8.7, 1.3.99.-). Catalysed by acyl-CoA dehydrogenase: PP_2437, PP_2793, PP_3725; acyl-CoA dehydrogenase: fadE.
18. trans-Oct-2-enoyl-CoA <=> (S)-3-Hydroxyoctanoyl-CoA. (S)-3-Hydroxyoctanoyl-CoA <=> trans-Oct-2-enoyl-CoA + H2O (R04746, EC 4.2.1.17). Catalysed by enoyl-CoA hydratase: PP_2217, paaF; 3-hydroxyacyl-CoA dehydrogenase / enoyl-CoA hydratase / 3-hydroxybutyryl-CoA epimerase / enoyl-CoA isomerase: fadB.
19. (S)-3-Hydroxyoctanoyl-CoA <=> 3-Oxooctanoyl-CoA. (S)-3-Hydroxyoctanoyl-CoA + NAD+ <=> 3-Oxooctanoyl-CoA + NADH + H+ (R04745, EC 1.1.1.35). Catalysed by 3-hydroxyacyl-CoA dehydrogenase / enoyl-CoA hydratase / 3-hydroxybutyryl-CoA epimerase / enoyl-CoA isomerase: fadB.
20. 3-Oxooctanoyl-CoA <=> Hexanoyl-CoA + Acetyl-CoA. Hexanoyl-CoA + Acetyl-CoA <=> CoA + 3-Oxooctanoyl-CoA (R04747, EC 2.3.1.16). Catalysed by acetyl-CoA acyltransferase: fadA, pcaF-II.
21. Hexanoyl-CoA => trans-Hex-2-enoyl-CoA. Hexanoyl-CoA + FAD <=> trans-Hex-2-enoyl-CoA + FADH2 (R04751, EC 1.3.8.1, 1.3.8.7, 1.3.99.-). Catalysed by butyryl-CoA dehydrogenase: acd (PP_2216); acyl-CoA dehydrogenase: PP_2437, PP_2793, PP_3725; acyl-CoA dehydrogenase: fadE.
22. trans-Hex-2-enoyl-CoA <=> (S)-Hydroxyhexanoyl-CoA. (S)-Hydroxyhexanoyl-CoA <=> trans-Hex-2-enoyl-CoA + H2O (R04749, EC 4.2.1.17). Catalysed by enoyl-CoA hydratase: PP_2217, paaF; 3-hydroxyacyl-CoA dehydrogenase / enoyl-CoA hydratase / 3-hydroxybutyryl-CoA epimerase / enoyl-CoA isomerase: fadB.
23. (S)-Hydroxyhexanoyl-CoA <=> 3-Oxohexanoyl-CoA. (S)-Hydroxyhexanoyl-CoA + NAD+ <=> 3-Oxohexanoyl-CoA + NADH + H+ (R04748, EC 1.1.1.35). Catalysed by 3-hydroxyacyl-CoA dehydrogenase / enoyl-CoA hydratase / 3-hydroxybutyryl-CoA epimerase / enoyl-CoA isomerase: fadB.
24. 3-Oxohexanoyl-CoA <=> Butanoyl-CoA + Acetyl-CoA. Acetyl-CoA + Butanoyl-CoA <=> CoA + 3-Oxohexanoyl-CoA (R01177, EC 2.3.1.16, 2.3.1.9). Catalysed by acetyl-CoA C-acetyltransferase: PP_0582, fadA, PP_2215, atoB (PP_3123), PP_3355, bktB (PP_3754), yqeF (PP_4636); acetyl-CoA acyltransferase: fadA, pcaF-II.
25. Butanoyl-CoA <=> Crotonoyl-CoA. Butanoyl-CoA + FAD <=> FADH2 + Crotonoyl-CoA (R01175, EC 1.3.8.1, 1.3.8.7, 1.3.99.-). Catalysed by butyryl-CoA dehydrogenase: acd; acyl-CoA dehydrogenase: PP_2437, PP_2793, PP_3725; acyl-CoA dehydrogenase: fadE.
26. Crotonoyl-CoA <=> (S)-3-Hydroxybutanoyl-CoA. (S)-3-Hydroxybutanoyl-CoA <=> Crotonoyl-CoA + H2O (R03026, EC 4.2.1.17). Catalysed by enoyl-CoA hydratase: PP_2217, paaF; 3-hydroxyacyl-CoA dehydrogenase / enoyl-CoA hydratase / 3-hydroxybutyryl-CoA epimerase / enoyl-CoA isomerase: fadB.
27. (S)-3-Hydroxybutanoyl-CoA <=> Acetoacetyl-CoA. (S)-3-Hydroxybutanoyl-CoA + NAD+ <=> Acetoacetyl-CoA + NADH + H+ (R01975, EC 1.1.1.35). Catalysed by 3-hydroxyacyl-CoA dehydrogenase / enoyl-CoA hydratase / 3-hydroxybutyryl-CoA epimerase / enoyl-CoA isomerase: fadB.
28. Acetoacetyl-CoA <=> Acetyl-CoA. 2 Acetyl-CoA <=> CoA + Acetoacetyl-CoA (R00238, EC 2.3.1.16, 2.3.1.9). Catalysed by acetyl-CoA C-acetyltransferase: PP_0582, fadA, PP_2215, atoB, PP_3355, bktB, yqeF; acetyl-CoA acyltransferase: fadA, pcaF-II.

## Fatty acid biosynthesis, initiation (module M00082, complete in this genome)
1. Acetyl-CoA => Malonyl-CoA. ATP + Acetyl-CoA + HCO3- <=> ADP + Orthophosphate + Malonyl-CoA (R00742, EC 6.4.1.2). Catalysed by acetyl-CoA carboxylase, biotin carboxylase subunit: accC (PP_0558); acetyl-CoA carboxylase carboxyl transferase subunit alpha: accA (PP_1607); acetyl-CoA carboxylase carboxyl transferase subunit beta: accD (PP_1996); acetyl-CoA carboxylase biotin carboxyl carrier protein: accB (PP_0559).
2. Malonyl-CoA => Malonyl-[acyl-carrier protein]. Malonyl-CoA + Acyl-carrier protein <=> CoA + Malonyl-[acyl-carrier protein] (R01626, EC 2.3.1.39). Catalysed by [acyl-carrier-protein] S-malonyltransferase: fabD (PP_1913).
3. From the substrate of step 1: Acetyl-CoA => Acetyl-[acyl-carrier protein]. Reaction R01624. No gene is listed for this step.
4. Acetyl-[acyl-carrier protein] + Malonyl-[acyl-carrier protein] => Acetoacetyl-[acp]. Reaction R04355 (fabB, fabF, PP_3303), as in step 1 of module M00083.
- Alternative to steps 3-4: Acetyl-CoA + Malonyl-[acyl-carrier protein] => Acetoacetyl-[acp]. Acetyl-CoA + Malonyl-[acyl-carrier protein] <=> Acetoacetyl-[acp] + CoA + CO2 (R10707, EC 2.3.1.180). Catalysed by 3-oxoacyl-[acyl-carrier-protein] synthase III: PP_4379.

## Further reactions
- Hexadecanoic acid => Palmitoyl-CoA. ATP + Hexadecanoic acid + CoA <=> AMP + Palmitoyl-CoA + Diphosphate (R01280, EC 6.2.1.3). Catalysed by long-chain-fatty-acid---CoA ligase: fadD-I (PP_4549), fadD-II (PP_4550).
- Hexadecanoyl-[acp] => 3-Oxostearoyl-[acp]. Hexadecanoyl-[acp] + Malonyl-[acyl-carrier protein] <=> 3-Oxostearoyl-[acp] + Acyl-carrier protein + CO2 (R07762, EC 2.3.1.179, 2.3.1.41). Catalysed by 3-oxoacyl-[acyl-carrier-protein] synthase I: fabB; 3-oxoacyl-[acyl-carrier-protein] synthase II: fabF, PP_3303.
- 3-Oxostearoyl-[acp] => (3R)-3-Hydroxyoctadecanoyl-[acyl-carrier protein]. 3-Oxostearoyl-[acp] + NADPH + H+ <=> (3R)-3-Hydroxyoctadecanoyl-[acyl-carrier protein] + NADP+ (R07763, EC 1.1.1.100). Catalysed by 3-oxoacyl-[acyl-carrier protein] reductase: PP_0581, PP_1852, fabG, PP_2540, PP_2783.
- (3R)-3-Hydroxyoctadecanoyl-[acyl-carrier protein] => (2E)-Octadecenoyl-[acp]. (3R)-3-Hydroxyoctadecanoyl-[acyl-carrier protein] <=> (2E)-Octadecenoyl-[acp] + H2O (R07764, EC 2.3.1.-, 4.2.1.-). Catalysed by 3-hydroxyacyl-[acyl-carrier-protein] dehydratase: fabZ.

## Modules complete in this genome
- beta-Oxidation, acyl-CoA synthesis (M00086)
- Fatty acid biosynthesis, initiation (M00082)
- Fatty acid biosynthesis, elongation (M00083)
- beta-Oxidation (M00087)
